One subsystem of Betaproteobacteria_bacterium (AuReMe/HoloInteract), a genome-scale metabolic model of Betaproteobacteria bacterium: 28 reactions and 13 genes.

1. 3-hydroxyacyl-CoA dehydrogenase
   (S)-3-hydroxybutanoyl-CoA + NAD+ <=> acetoacetyl-CoA + NADH + H+  (cytosol)
   Genes: IPN24_15690

2. acetyl-CoA C-acetyltransferase
   2 acetyl-CoA <=> acetoacetyl-CoA + coenzyme A  (cytosol)
   Genes: (IPN24_19440) or (IPN24_06435) or (IPN24_19410)

3. enoyl-CoA hydratase
   (2E)-hexenoyl-CoA + H2O => (S)-3-hydroxyhexanoyl-CoA  (cytosol)
   Genes: (IPN24_15650) or (IPN24_00865)

4. 3-hydroxyacyl-CoA dehydrogenase
   (S)-3-hydroxyhexanoyl-CoA + NAD+ <=> 3-oxohexanoyl-CoA + NADH + H+  (cytosol)
   Genes: IPN24_15690

5. acetyl-CoA C-acetyltransferase
   butanoyl-CoA + acetyl-CoA <=> 3-oxohexanoyl-CoA + coenzyme A  (cytosol)
   Genes: (IPN24_19440) or (IPN24_06435) or (IPN24_19410)

6. enoyl-CoA hydratase
   (2E)-dec-2-enoyl-CoA + H2O => (S)-3-hydroxydecanoyl-CoA  (cytosol)
   Genes: (IPN24_15650) or (IPN24_00865)

7. 3-hydroxyacyl-CoA dehydrogenase
   (S)-3-hydroxydecanoyl-CoA + NAD+ => 3-oxodecanoyl-CoA + NADH + H+  (cytosol)
   Genes: IPN24_15690

8. acetyl-CoA C-acyltransferase
   3-oxodecanoyl-CoA + coenzyme A => octanoyl-CoA + acetyl-CoA  (cytosol)
   Genes: IPN24_19440

9. enoyl-CoA hydratase
   (2E)-dodec-2-enoyl-CoA + H2O => (S)-3-hydroxydodecanoyl-CoA  (cytosol)
   Genes: (IPN24_15650) or (IPN24_00865)

10. 3-hydroxyacyl-CoA dehydrogenase
   NAD+ + (S)-3-hydroxydodecanoyl-CoA => 3-oxododecanoyl-CoA + NADH + H+  (cytosol)
   Genes: IPN24_15690

11. decanoyl-CoA C-acyltransferase
   3-oxododecanoyl-CoA + coenzyme A => decanoyl-CoA + acetyl-CoA  (cytosol)
   Genes: IPN24_19440

12. enoyl-CoA hydratase
   (2E)-oct-2-enoyl-CoA + H2O => (3S)-3-hydroxyoctanoyl-CoA  (cytosol)
   Genes: (IPN24_15650) or (IPN24_00865)

13. 3-hydroxyacyl-CoA dehydrogenase
   (3S)-3-hydroxyoctanoyl-CoA + NAD+ => 3-oxooctanoyl-CoA + NADH + H+  (cytosol)
   Genes: IPN24_15690

14. hexanoyl-CoA C-acyltransferase
   3-oxooctanoyl-CoA + coenzyme A => hexanoyl-CoA + acetyl-CoA  (cytosol)
   Genes: IPN24_19440

15. long-chain-fatty-acid--CoA ligase
   oleate + coenzyme A + ATP => oleoyl-CoA + AMP + diphosphate  (cytosol)
   Genes: IPN24_19420

16. acyl-CoA dehydrogenase
   oleoyl-CoA + an oxidized electron-transfer flavoprotein + H+ => (2E,9Z)-octadecenoyl-CoA + a reduced electron-transfer flavoprotein  (cytosol)
   Genes: (IPN24_01095) or (IPN24_19405) or (IPN24_00325)

17. enoyl-CoA hydratase
   (2E,9Z)-octadecenoyl-CoA + H2O => (S)-3-hydroxy-(9Z)-octadecenoyl-CoA  (cytosol)
   Genes: (IPN24_15650) or (IPN24_00865)

18. 3-hydroxyacyl-CoA dehydrogenase
   NAD+ + (S)-3-hydroxy-(9Z)-octadecenoyl-CoA => NADH + H+ + 3-oxo-(9Z)-octadecenoyl-CoA  (cytosol)
   Genes: IPN24_15690

19. acetyl-CoA C-acyltransferase
   3-oxo-(9Z)-octadecenoyl-CoA + coenzyme A => (7Z)-hexadecenoyl-CoA + acetyl-CoA  (cytosol)
   Genes: IPN24_19440

20. acyl-CoA dehydrogenase
   (7Z)-hexadecenoyl-CoA + an oxidized electron-transfer flavoprotein + H+ => (2E,7Z)-hexadecenoyl-CoA + a reduced electron-transfer flavoprotein  (cytosol)
   Genes: (IPN24_01095) or (IPN24_19405) or (IPN24_00325)

21. enoyl-CoA hydratase
   (2E,7Z)-hexadecenoyl-CoA + H2O => (S)-3-hydroxy-(7Z)-hexadecenoyl-CoA  (cytosol)
   Genes: (IPN24_15650) or (IPN24_00865)

22. 3-hydroxyacyl-CoA dehydrogenase
   (S)-3-hydroxy-(7Z)-hexadecenoyl-CoA + NAD+ => 3-oxo-(7Z)-hexadecenoyl-CoA + NADH + H+  (cytosol)
   Genes: IPN24_15690

23. acetyl-CoA C-acyltransferase
   3-oxo-(7Z)-hexadecenoyl-CoA + coenzyme A => (5Z)-tetradecenoyl-CoA + acetyl-CoA  (cytosol)
   Genes: IPN24_19440

24. acyl-CoA dehydrogenase
   (5Z)-tetradecenoyl-CoA + an oxidized electron-transfer flavoprotein + H+ => (2E,5Z)-tetradecenoyl-CoA + a reduced electron-transfer flavoprotein  (cytosol)
   Genes: (IPN24_01095) or (IPN24_19405) or (IPN24_00325)

25. enoyl-CoA hydratase
   (2E,5Z)-tetradecenoyl-CoA + H2O => (S)-3-hydroxy-(5Z)-tetradecenoyl-CoA  (cytosol)
   Genes: (IPN24_15650) or (IPN24_00865)

26. 3-hydroxyacyl-CoA dehydrogenase
   (S)-3-hydroxy-(5Z)-tetradecenoyl-CoA + NAD+ => 3-oxo-(5Z)-tetradecenoyl-CoA + NADH + H+  (cytosol)
   Genes: IPN24_15690

27. acetyl-CoA C-acyltransferase
   3-oxo-(5Z)-tetradecenoyl-CoA + coenzyme A => (3Z)-dodec-3-enoyl-CoA + acetyl-CoA  (cytosol)
   Genes: IPN24_19440

28. acyl-CoA thioesterase
   (3E,5Z)-tetradeca-3,5-dienoyl-CoA + H2O => H+ + (3E,5Z)-tetradeca-3,5-dienoate + coenzyme A  (cytosol)
   Genes: (IPN24_19965) or (IPN24_19425) or (IPN24_01175)

Subsystem: oleate beta-oxidation